A KEGG organism pathway
Organism: Serratia sp. FGI94 (Prokaryotes > Bacteria > Enterobacteria > Serratia)
Derived from the reference map by orthology, which does not show that the pathway is active here.

Reaction sequence 1
1) L-Glutamate => N-Acetyl-L-glutamate. Acetyl-CoA + L-Glutamate <=> CoA + N-Acetyl-L-glutamate (R00259, EC 2.3.1.1). Catalysed by amino-acid N-acetyltransferase: D781_3555.
2) N-Acetyl-L-glutamate => N-Acetyl-L-glutamate 5-phosphate. ATP + N-Acetyl-L-glutamate <=> ADP + N-Acetyl-L-glutamate 5-phosphate (R02649, EC 2.7.2.8). Catalysed by acetylglutamate kinase: D781_4445.
3) N-Acetyl-L-glutamate 5-phosphate => N-Acetyl-L-glutamate 5-semialdehyde. N-Acetyl-L-glutamate 5-semialdehyde + Orthophosphate + NADP+ <=> N-Acetyl-L-glutamate 5-phosphate + NADPH + H+ (R03443, EC 1.2.1.38). Catalysed by N-acetyl-gamma-glutamyl-phosphate reductase: D781_4446.
4) N-Acetyl-L-glutamate 5-semialdehyde => N-Acetylornithine. N-Acetylornithine + 2-Oxoglutarate <=> N-Acetyl-L-glutamate 5-semialdehyde + L-Glutamate (R02283, EC 2.6.1.11). Catalysed by acetylornithine/N-succinyldiaminopimelate aminotransferase: D781_4301.
5) N-Acetylornithine => L-Ornithine. N-Acetylornithine + H2O <=> Acetate + L-Ornithine (R00669, EC 3.5.1.16). Catalysed by acetylornithine deacetylase: D781_0530, D781_4447.

Reaction sequence 2
1) Carbamoyl phosphate + L-Ornithine => L-Citrulline. Carbamoyl phosphate + L-Ornithine <=> Orthophosphate + L-Citrulline (R01398, EC 2.1.3.3). Catalysed by ornithine carbamoyltransferase: D781_0461.
2) L-Citrulline + L-Aspartate => N-(L-Arginino)succinate. ATP + L-Citrulline + L-Aspartate <=> AMP + Diphosphate + N-(L-Arginino)succinate (R01954, EC 6.3.4.5). Catalysed by argininosuccinate synthase: D781_4444.
3) N-(L-Arginino)succinate => L-Arginine + Fumarate. N-(L-Arginino)succinate <=> Fumarate + L-Arginine (R01086, EC 4.3.2.1). Catalysed by argininosuccinate lyase: D781_0293, D781_4443.

Reaction sequence 3 (genes listed for only part of it)
1) Ammonia => L-Glutamine. ATP + L-Glutamate + Ammonia <=> ADP + Orthophosphate + L-Glutamine (R00253, EC 6.3.1.2). Catalysed by glutamine synthetase: D781_4543.
2) L-Glutamine => Carbamoyl phosphate. 2 ATP + L-Glutamine + HCO3- + H2O <=> 2 ADP + Orthophosphate + L-Glutamate + Carbamoyl phosphate (R00575, EC 6.3.5.5). Catalysed by carbamoyl-phosphate synthase large subunit: D781_0657; carbamoyl-phosphate synthase small subunit: D781_0656.
3) Carbamoyl phosphate => L-Citrulline. Reaction R01398 (D781_0461), as in step 1 of reaction sequence 2.
4) L-Citrulline => N-(L-Arginino)succinate. Reaction R01954 (D781_4444), as in step 2 of reaction sequence 2.
5) N-(L-Arginino)succinate => L-Arginine. Reaction R01086 (D781_0293, D781_4443), as in step 3 of reaction sequence 2.
6) L-Arginine => CO2 + Ammonia. Reaction R13308. No gene is listed for this step.

Further reactions
* N-Acetyl-L-citrulline => L-Citrulline. N-Acetyl-L-citrulline + H2O <=> Acetate + L-Citrulline (R09107, EC 3.5.1.16). Catalysed by acetylornithine deacetylase: D781_0530, D781_4447.
* L-Glutamate <=> Ammonia. L-Glutamate + NAD+ + H2O <=> 2-Oxoglutarate + Ammonia + NADH + H+ (R00243, EC 1.4.1.3). Catalysed by glutamate dehydrogenase (NAD(P)+): D781_1032.
* L-Glutamate <=> Ammonia. L-Glutamate + NADP+ + H2O <=> 2-Oxoglutarate + Ammonia + NADPH + H+ (R00248, EC 1.4.1.3, 1.4.1.4). Catalysed by glutamate dehydrogenase (NAD(P)+): D781_1032; glutamate dehydrogenase (NADP+): D781_4386.
* L-Glutamine => Ammonia. L-Glutamine + H2O <=> L-Glutamate + Ammonia (R00256, EC 3.5.1.2, 6.3.5.5). Catalysed by glutaminase: D781_3780; carbamoyl-phosphate synthase large subunit: D781_0657; carbamoyl-phosphate synthase small subunit: D781_0656.
* Urea <=> Urea-1-carboxylate. ATP + Urea + HCO3- <=> ADP + Orthophosphate + Urea-1-carboxylate (R00774, EC 6.3.4.6). Catalysed by urea/guanidine carboxylase: D781_1328.
* Urea-1-carboxylate => CO2. Urea-1-carboxylate + H2O <=> 2 CO2 + 2 Ammonia (R00005, EC 3.5.1.54). Catalysed by allophanate hydrolase: D781_1327.
* 2-Oxoglutarate => L-Glutamate. L-Alanine + 2-Oxoglutarate <=> Pyruvate + L-Glutamate (R00258, EC 2.6.1.2). Catalysed by alanine-synthesizing transaminase: D781_3100.
* 2-Oxoglutarate => L-Glutamate. L-Aspartate + 2-Oxoglutarate <=> Oxaloacetate + L-Glutamate (R00355, EC 2.6.1.1). Catalysed by aspartate aminotransferase: D781_1635.

Compounds on the reference map, across all species
CO2; Ammonia; L-Glutamate; 2-Oxoglutarate; L-Aspartate; L-Arginine; L-Glutamine; L-Ornithine; Urea; Fumarate; Carbamoyl phosphate; HCO3-; L-Citrulline; N-Acetylornithine; N-Acetyl-L-glutamate; Urea-1-carboxylate; N-Acetyl-L-glutamate 5-semialdehyde; N-(L-Arginino)succinate; N-Acetyl-L-glutamate 5-phosphate; N-Acetyl-L-citrulline; LysW-L-glutamate; LysW-L-glutamyl 5-phosphate; LysW-L-glutamate 5-semialdehyde; LysW-L-ornithine

The pathway described above: Arginine biosynthesis - Serratia sp. FGI94
KEGG pathway smaf00220
Class: Metabolism > Amino acid metabolism

Modules complete in this genome
* Ornithine biosynthesis, glutamate => ornithine (M00028)
* Arginine biosynthesis, ornithine => arginine (M00844)

Related pathways
* Citrate cycle (TCA cycle); Pyrimidine metabolism; Alanine, aspartate and glutamate metabolism; Arginine and proline metabolism; D-Amino acid metabolism; Nitrogen metabolism
